E. coli iJR904 (bioasp/meneco-pp): Valine, leucine, and isoleucine metabolism
Organism: an organism or community that the file does not name
6 reactions.
The model file names no subsystems; reactions are grouped by the subsystem or pathway that their identifiers have in BiGG, VMH, KEGG or MetaCyc, so a group may be only a fragment of its pathway.

- H+ + 2 Pyruvate -> CO2 + (S)-2-Acetolactate in the cytosol. Acetolactate synthase (EC 2.2.1.6), no gene assigned.
- 3-Carboxy-2-hydroxy-4-methylpentanoate + NAD+ -> H+ + 3-Carboxy-4-methyl-2-oxopentanoate + NADH in the cytosol. 3-isopropylmalate dehydrogenase (EC 1.1.1.85), no gene assigned.
- 3-Carboxy-2-hydroxy-4-methylpentanoate <-> 2-Isopropylmaleate + H2O in the cytosol. 3-isopropylmalate dehydratase (EC 4.2.1.33), no gene assigned.
- 2-Oxoglutarate + ile-L <-> glu-L + (S)-3-Methyl-2-oxopentanoate in the cytosol. Isoleucine transaminase (EC 2.6.1.42), no gene assigned.
- 4-Methyl-2-oxopentanoate + glu-L -> leu-L + 2-Oxoglutarate in the cytosol. Leucine transaminase (irreversible) (EC 2.6.1.42, 2.6.1.6, 2.6.1.67), no gene assigned.
- 2-Oxoglutarate + val-L <-> glu-L + 3-Methyl-2-oxobutanoate in the cytosol. Valine transaminase (EC 2.6.1.42, 2.6.1.6), no gene assigned.